iNovo_hypo_demeth_2022 (GLBRC/iNovo): Pantothenate and CoA biosynthesis
Organism: an organism or community that the file does not name
7 reactions and 8 genes.
The model file names no subsystems; reactions are grouped by the subsystem or pathway that their identifiers have in BiGG, VMH, KEGG or MetaCyc, so a group may be only a fragment of its pathway.

reaction | equation | compartment | EC | gene rule | PMID
R01226: 5,10-Methylenetetrahydrofolate:3-methyl-2-oxobutanoate hydroxymethyltransferase | 5,10-Methylenetetrahydrofolate + 3-Methyl-2-oxobutanoic acid + water => Tetrahydrofolate + 2-Dehydropantoate | cytosol | - | SARO_RS10275 | -
R02472: (R)-Pantoate:NADP+ 2-oxidoreductase | Pantoate + NADP+ <=> 2-Dehydropantoate + NADPH + H+ | cytosol | - | SARO_RS08405 or SARO_RS17265 or SARO_RS17285 | -
R03018: ATP:pantothenate 4'-phosphotransferase | ATP + Pantothenate => ADP + D-4'-Phosphopantothenate; | cytosol | - | SARO_RS11505 | -
R04231: (R)-4'-phosphopantothenate:L-cysteine ligase | CTP + D-4'-Phosphopantothenate; + L-Cysteine => CMP + Diphosphate + (R)-4'-Phosphopantothenoyl-L-cysteine | cytosol | - | SARO_RS02945 | -
R03269: N-[(R)-4'-Phosphopantothenoyl]-L-cysteine carboxy-lyase | (R)-4'-Phosphopantothenoyl-L-cysteine => Pantetheine 4'-phosphate + Carbon dioxide | cytosol | - | SARO_RS02945 | -
R03035: ATP:pantetheine-4'-phosphate adenylyltransferase | ATP + Pantetheine 4'-phosphate <=> Diphosphate + Dephospho-CoA | cytosol | - | SARO_RS11330 | -
R00130: ATP:dephospho-CoA 3'-phosphotransferase | ATP + Dephospho-CoA => ADP + CoA | cytosol | - | SARO_RS00570 | -

Genes: SARO_RS00570, SARO_RS10275, SARO_RS08405, SARO_RS17265, SARO_RS17285, SARO_RS11505, SARO_RS11330, SARO_RS02945